One subsystem of iDR741 (mbglab/DR_3C_analysis), a genome-scale metabolic model of an organism or community that the file does not name: 8 reactions and 6 genes.
The model file names no subsystems; reactions are grouped by the subsystem or pathway that their identifiers have in BiGG, VMH, KEGG or MetaCyc, so a group may be only a fragment of its pathway.

- NADP + 5-10-Methylenetetrahydrofolate <=> NADPH + 5-10-Methenyltetrahydrofolate in the cytosol. 5,10-methylenetetrahydrofolate:NADP+ oxidoreductase (EC 1.5.1.5), encoded by DR_RS04480.
- H2O + 5-10-Methenyltetrahydrofolate <=> H+ + 10-Formyltetrahydrofolate in the cytosol. 5,10-Methenyltetrahydrofolate 5-hydrolase(decyclizing) (EC 3.5.4.9), encoded by DR_RS04480.
- NH3 + 5-10-Methenyltetrahydrofolate => 2 H+ + 5-Formiminotetrahydrofolate in the cytosol. 5-Formiminotetrahydrofolate ammonia-lyase (cyclizing) (EC 4.3.1.4), encoded by DR_RS01680.
- 2 H+ + Tetrahydrofolate + N-Formyl-GAR <=> H2O + 5-10-Methenyltetrahydrofolate + GAR in the cytosol. rxn03005 (EC 2.1.2.2), encoded by DR_RS10380.
- H2O + 5-10-Methenyltetrahydrofolate <=> H+ + 5-Formyltetrahydrofolate in the cytosol. S-Aminomethyldihydrolipoylprotein:(6S)-tetrahydrofolate aminomethyltransferase (ammonia-forming) (EC 2.1.2.10), encoded by DR_RS00200.
- ATP + 5-Formyltetrahydrofolate => ADP + Phosphate + 5-10-Methenyltetrahydrofolate in the cytosol. 5-Formyltetrahydrofolate cyclo-ligase (ADP-forming) (EC 6.3.3.2), encoded by DR_RS09280.
- NADP + Tetrahydrofolate <=> NADPH + H+ + Dihydrofolate in the cytosol. 5,6,7,8-Tetrahydrofolate:NADP+ oxidoreductase (EC 1.5.1.3), encoded by DR_RS13555.
- NADP + Dihydrofolate <=> NADPH + H+ + Folate in the cytosol. Dihydrofolate:NADP+ oxidoreductase (EC 1.5.1.3), encoded by DR_RS13555.

Subsystem: One carbon pool by folate